Glutathione metabolism in Komagataella pastoris
Subsystem of Pichia pastoris genome-scale metabolic model (pkocabas80/iPichia2), a genome-scale metabolic model of Komagataella pastoris. It holds 4 reactions and 6 genes.

reaction | equation | compartment | EC | gene rule | PMID
R03522: RX:glutathione R-transferase | glutathione + rx → halide + r-s-glutathione | cytosol | 2.5.1.18 | COBRAProtein1029 [PAS_chr2-1_0033] or COBRAProtein1030 [PAS_chr2-1_0490] or COBRAProtein1031 [PAS_chr2-2_0116] | -
R03916: (5-glutamyl)-peptide:amino-acid 5-glutamyltransferase | h2o + r-s-glutathione → l-glutamate + r-s-cysteinylglycine | cytosol | 2.3.2.2 | COBRAProtein691 [PAS_chr3_0561] | -
R00274: glutathione:hydrogen-peroxide oxidoreductase | h2o2 + 2 glutathione → 2 h2o + glutathione disulfide | cytosol | 1.11.1.9 | COBRAProtein553 [PAS_chr2-2_0382] | -
R00115: glutathione:NADP+ oxidoreductase | h+ + nadph + glutathione disulfide → nadp + 2 glutathione | cytosol | 1.8.1.7 | COBRAProtein798 [PAS_chr3_1011] | -